# Methane metabolism - Shewanella sp. YLB-09
KEGG pathway shey00680
Organism: Shewanella sp. YLB-09 (Prokaryotes > Bacteria > other Gammaproteobacteria > Shewanella)
Genes are placed on KEGG's reference pathway by orthology. The organism may not use every step.
Only part of this genome's gene assignments is listed here.
Class: Metabolism > Energy metabolism

Methane is metabolized principally by methanotrophs and methanogens in the global carbon cycle. Methanotrophs consume methane as the only source of carbon, while methanogens produce methane as a metabolic byproduct. Methylotrophs, which are microorganisms that can obtain energy for growth by oxidizing one-carbon compounds, such as methanol and methane, are situated between methanotrophs and methanogens. Methanogens can obtain energy for growth by converting a limited number of substrates to methane under anaerobic conditions. Three types of methanogenic pathways are known: CO2 to methane, methanol to methane, and acetate to methane. Methanogens use 2-mercaptoethanesulfonate (CoM; coenzyme M) as the terminal methyl carrier in methanogenesis and have four enzymes for CoM biosynthesis. Coenzyme B-Coenzyme M heterodisulfide reductase (Hdr), requiring for the final reaction steps of methanogenic pathway, is divided into two types: cytoplasmic HdrABC in most methanogens and membrane-bound HdrED in Methanosarcina species. In methanotrophs and methyltrophs methane is oxidized to form formaldehyde, which is at the diverging point for further oxidation to CO2 for energy source and assimilation for biosynthesis. There are three pathways that convert formaldehyde to C2 or C3 compounds: serine pathway, ribulose monophosphate pathway, and xylulose monophosphate pathway. The first two pathways are found in prokaryotes and the third is found in yeast. As a special case of methylotrophs, various amines can be used as carbon sources in trimethylamine metabolism.

## Reactions
- Glycine => L-Serine. 5,10-Methylenetetrahydrofolate + Glycine + H2O <=> Tetrahydrofolate + L-Serine (R00945, EC 2.1.2.1). Catalysed by glycine hydroxymethyltransferase: FS418_19765.
- Oxaloacetate => (S)-Malate. (S)-Malate + NAD+ <=> Oxaloacetate + NADH + H+ (R00342, EC 1.1.1.37). Catalysed by malate dehydrogenase: mdh (FS418_06360).
- Acetate <=> Acetyl-CoA. ATP + Acetate + CoA <=> AMP + Diphosphate + Acetyl-CoA (R00235, EC 6.2.1.1). Catalysed by acetyl-CoA synthetase: acs (FS418_15610).
- (2R)-3-Sulfolactate => 3-Sulfopyruvate. (2R)-3-Sulfolactate + NAD+ <=> 3-Sulfopyruvate + NADH + H+ (R07136, EC 1.1.1.37). Catalysed by malate dehydrogenase: mdh.
- L-Serine => 5,10-Methylenetetrahydromethanopterin. L-Serine + 5,6,7,8-Tetrahydromethanopterin <=> 5,10-Methylenetetrahydromethanopterin + Glycine + H2O (R09099, EC 2.1.2.1). Catalysed by glycine hydroxymethyltransferase: FS418_19765.
- S-Formylglutathione => Formate. S-Formylglutathione + H2O <=> Formate + Glutathione (R00527, EC 3.1.2.12). Catalysed by S-formylglutathione hydrolase: fghA (FS418_07475).

## Other genes on the map
- torC (FS418_20120): trimethylamine-N-oxide reductase (cytochrome c), cytochrome c-type subunit TorC [K03532]
